Carbon fixation pathways in prokaryotes in Nitratiruptor sp. (strain SB155-2)
Subsystem of Path2Models BMID000000140801, a genome-scale metabolic model of Nitratiruptor sp. (strain SB155-2). It holds 23 reactions and 58 genes.
The model assigns no subsystems; reactions are grouped by the KEGG pathway of their KEGG reaction, so a group may be only a fragment of its pathway. Arrows are two-way because the pipeline did not curate directions.

1. Succinate:CoA ligase (ADP-forming), EC 6.2.1.4, 6.2.1.5
   ADP + phosphate + succinyl-CoA(5-) <=> CoA + succinate(2-) + ATP  (intracellular)
   Genes: NIS_0838 or NIS_0839
   KEGG R00405

2. Succinate:(acceptor) oxidoreductase, EC 1.3.5.1, 1.3.99.1
   H(+) + succinate(2-) + FAD <=> H(+) + FADH2 + fumarate(2-)  (intracellular)
   Genes: NIS_0688 or NIS_0689 or NIS_0690
   KEGG R00408

3. (S)-malate hydro-lyase (fumarate-forming), EC 4.2.1.2
   H2O + fumarate(2-) <=> (S)-malate  (intracellular)
   Genes: NIS_0836 or NIS_0837 or MetaCyc_GHA5_875_MONOMER or MetaCyc_GHA5_876_MONOMER
   KEGG R01082

4. (S)-malate:NAD+ oxidoreductase, EC 1.1.1.299, 1.1.1.37, 1.1.1.38
   H(+) + NADH(2-) + oxaloacetate <=> NAD(+) + (S)-malate  (intracellular)
   Genes: NIS_0835 or MetaCyc_GHA5_1685_MONOMER or MetaCyc_GHA5_874_MONOMER
   KEGG R00342

5. succinyl-CoA:malate CoA-transferase, EC 2.8.3.-
   succinyl-CoA(5-) + (S)-malate <=> (S)-malyl-CoA + succinate(2-)  (intracellular)
   Genes: NIS_0838 or NIS_0839
   KEGG R00406

6. 5-methyltetrahydrofolate:NAD+ oxidoreductase, EC 1.5.1.20
   H(+) + NADH(2-) + (6R)-5,10-methylenetetrahydrofolate <=> 5-methyltetrahydrofolate(2-) + NAD(+)  (intracellular)
   Genes: MetaCyc_GHA5_1353_MONOMER
   KEGG R07168

7. isocitrate hydro-lyase (cis-aconitate-forming), EC 4.2.1.3
   H2O + cis-aconitate(3-) <=> isocitrate(3-)  (intracellular)
   Genes: NIS_0828
   KEGG R01900

8. Isocitrate:NADP+ oxidoreductase (decarboxylating), EC 1.1.1.42
   CO(2) + 2-oxoglutarate + NADPH <=> NADP(+) + isocitrate(3-)  (intracellular)
   Genes: NIS_0834
   KEGG R00267

9. 5,10-methylenetetrahydrofolate:NADP+ oxidoreductase, EC 1.5.1.5
   (6R)-5,10-methylenetetrahydrofolate + NADP(+) <=> (6R)-5,10-methenyltetrahydrofolate + NADPH  (intracellular)
   Genes: NIS_0711 or MetaCyc_GHA5_744_MONOMER
   KEGG R01220

10. 5,10-Methenyltetrahydrofolate 5-hydrolase (decyclizing), EC 3.5.4.9, 6.3.4.3
   H2O + (6R)-5,10-methenyltetrahydrofolate <=> H(+) + 10-formyltetrahydrofolate(2-)  (intracellular)
   Genes: NIS_0711 or MetaCyc_GHA5_744_MONOMER
   KEGG R01655

11. Formate:tetrahydrofolate ligase (ADP-forming), EC 3.5.4.9, 6.3.4.3
   ATP + formate + (6S)-5,6,7,8-tetrahydrofolate <=> 10-formyltetrahydrofolate(2-) + ADP + phosphate  (intracellular)
   Genes: NIS_0130 or NIS_0171 or NIS_0948 or MetaCyc_GHA5_744_MONOMER
   KEGG R00943

12. formate:NADP+ oxidoreductase, EC 1.2.1.2, 1.2.1.43
   formate + NADP(+) <=> CO(2) + NADPH  (intracellular)
   Genes: NIS_0293 or NIS_1552
   KEGG R00134

13. pyruvate:ferredoxin 2-oxidoreductase (CoA-acetylating), EC 1.2.7.-, 1.2.7.1
   H(+) + CO(2) + reduced ferredoxin + acetyl-CoA(4-) <=> CoA + oxidized ferredoxin + pyruvate  (intracellular)
   Genes: NIS_1602 or NIS_1603 or NIS_1604 or NIS_1605 or NIS_0931 or NIS_0932 or NIS_0933 or NIS_0934 or MetaCyc_GHA5_1647_MONOMER or MetaCyc_GHA5_1648_MONOMER or MetaCyc_GHA5_1649_MONOMER or MetaCyc_GHA5_1650_MONOMER
   KEGG R01196

14. 2-oxoglutarate:ferredoxin oxidoreductase (decarboxylating), EC 1.2.7.3
   2 H(+) + CO(2) + 2 reduced ferredoxin + succinyl-CoA(5-) <=> CoA + 2 oxidized ferredoxin + 2-oxoglutarate  (intracellular)
   Genes: NIS_0841 or NIS_0842 or NIS_0843 or NIS_0844 or NIS_0931
   KEGG R01197

15. Pyruvate:carbon-dioxide ligase (ADP-forming), EC 6.4.1.1
   pyruvate + ATP + bicarbonate <=> H(+) + oxaloacetate + ADP + phosphate  (intracellular)
   Genes: NIS_1303 or NIS_1302 or NIS_1304
   KEGG R00344

16. acetyl-CoA:oxaloacetate C-acetyltransferase [(pro-S)-carboxymethyl-forming, ADP-phosphorylating], EC 2.3.3.8, 4.1.3.6
   CoA + citrate + ATP <=> acetyl-CoA(4-) + oxaloacetate + ADP + phosphate  (intracellular)
   Genes: NIS_0652 or NIS_0653 or NIS_0713 or MetaCyc_GHA5_680_MONOMER or MetaCyc_GHA5_681_MONOMER
   KEGG R00352

17. Acetate:CoA ligase (AMP-forming), EC 6.2.1.1
   diphosphate(3-) + AMP + acetyl-CoA(4-) <=> CoA + acetate + ATP  (intracellular)
   Genes: NIS_0521 or MetaCyc_GHA5_549_MONOMER
   KEGG R00235

18. ATP:acetate phosphotransferase, EC 2.7.2.1, 2.7.2.15
   acetyl phosphate(2-) + ADP <=> acetate + ATP  (intracellular)
   Genes: MetaCyc_GHA5_136_MONOMER
   KEGG R00315

19. Acetyl-CoA:carbon-dioxide ligase (ADP-forming), EC 6.4.1.2
   H(+) + malonyl-CoA(5-) + ADP + phosphate <=> acetyl-CoA(4-) + ATP + bicarbonate  (intracellular)
   Genes: NIS_0316 or NIS_1198 or NIS_1644 or NIS_1645
   KEGG R00742

20. acetyl-CoA:phosphate acetyltransferase, EC 2.3.1.8
   CoA + acetyl phosphate(2-) <=> acetyl-CoA(4-) + phosphate  (intracellular)
   KEGG R00230

21. phosphate:oxaloacetate carboxy-lyase (adding phosphate;phosphoenolpyruvate-forming), EC 4.1.1.31
   H(+) + oxaloacetate + phosphate <=> CO(2) + H2O + phosphoenolpyruvate  (intracellular)
   Genes: NIS_0043
   KEGG R00345

22. ATP:pyruvate,water phosphotransferase, EC 2.7.9.2
   H2O + pyruvate + ATP <=> 2 H(+) + AMP + phosphoenolpyruvate + phosphate  (intracellular)
   Genes: NIS_0923 or NIS_1773 or MetaCyc_GHA5_962_MONOMER
   KEGG R00199

23. citrate hydro-lyase (cis-aconitate-forming), EC 4.2.1.3, 4.2.1.4
   H2O + cis-aconitate(3-) <=> citrate  (intracellular)
   Genes: NIS_0828 or MetaCyc_GHA5_867_MONOMER
   KEGG R01325

Genes: NIS_1602, NIS_1603, NIS_1604, NIS_1605, NIS_0931, NIS_0932, NIS_0933, NIS_0934, MetaCyc_GHA5_1647_MONOMER, MetaCyc_GHA5_1648_MONOMER, MetaCyc_GHA5_1649_MONOMER, MetaCyc_GHA5_1650_MONOMER, NIS_0521, MetaCyc_GHA5_549_MONOMER, NIS_0841, NIS_0842, NIS_0843, NIS_0844, NIS_0838, NIS_0839, NIS_0652, NIS_0653, NIS_0713, MetaCyc_GHA5_680_MONOMER, MetaCyc_GHA5_681_MONOMER, NIS_0836, NIS_0837, MetaCyc_GHA5_875_MONOMER, MetaCyc_GHA5_876_MONOMER, NIS_0828, MetaCyc_GHA5_867_MONOMER, NIS_0835, MetaCyc_GHA5_1685_MONOMER, MetaCyc_GHA5_874_MONOMER, NIS_1303, NIS_1302, NIS_1304, NIS_0834, NIS_0923, NIS_1773, MetaCyc_GHA5_962_MONOMER, NIS_0316, NIS_1198, NIS_1644, NIS_1645, NIS_0688, NIS_0689, NIS_0690, NIS_0711, MetaCyc_GHA5_744_MONOMER, NIS_0293, NIS_1552, NIS_0130, NIS_0171, NIS_0948, NIS_0043, MetaCyc_GHA5_1353_MONOMER, MetaCyc_GHA5_136_MONOMER